One subsystem of Tepidimicrobiaceae_MAG_04_testmultiplegenomes (TheMEMOLab/SalmonMicrobialGenomeAtlas_SMGA), a genome-scale metabolic model of an organism or community that the file does not name: 51 reactions and 29 genes.

reaction | equation | compartment | EC | gene rule | PMID
Adenylate Kinase | AMP + ATP <=> 2 ADP | cytosol | 2.7.4.3 | Tepidimicrobiaceae_MAG_04__testmultiplegenomes.RAST.CDS.1723 | -
adenylate kinase (Inorganic triphosphate) | AMP + triphosphate(5-) <=> ADP + Diphosphate | cytosol | 2.7.4.3 | Tepidimicrobiaceae_MAG_04__testmultiplegenomes.RAST.CDS.1723 | -
Adenylate Cyclase | ATP => 3,5-cyclic AMP(1-) + Diphosphate | cytosol | 4.6.1.1 | Tepidimicrobiaceae_MAG_04__testmultiplegenomes.RAST.CDS.923 | -
ADPribose Diphosphatase | ADPribose + H2O => AMP + 2 H+ + alpha-D-Ribose 5-phosphate | cytosol | 3.6.1.13 | Tepidimicrobiaceae_MAG_04__testmultiplegenomes.RAST.CDS.1791 | -
Ap4A Hydrolase, Asymmetrically | P(1),P(4)-bis(5-adenosyl) tetraphosphate(4-) + H2O => AMP + ATP + 2 H+ | cytosol | 3.6.1.17, 3.6.1.61 | Tepidimicrobiaceae_MAG_04__testmultiplegenomes.RAST.CDS.901 | -
3, 5-Bisphosphate Nucleotidase | H2O + adenosine 3,5-bismonophosphate(4-) => AMP + phosphate | cytosol | 3.1.3.7, 3.1.3.97 | - | -
CTP Synthase (NH3) | ATP + Ammonium + UTP => ADP + CTP + 2 H+ + phosphate | cytosol | 6.3.4.2 | Tepidimicrobiaceae_MAG_04__testmultiplegenomes.RAST.CDS.706 | -
Nucleoside triphosphate pyrophosphorylase (ctp) | CTP + H2O => CMP + H+ + Diphosphate | cytosol | 3.6.1.65, 3.6.1.8, 3.6.1.9 | Tepidimicrobiaceae_MAG_04__testmultiplegenomes.RAST.CDS.334 | -
ribonucleoside-triphosphate reductase (CTP) | CTP + Reduced thioredoxin => dCTP + H2O + Oxidized thioredoxin | cytosol | 1.17.4.2 | Tepidimicrobiaceae_MAG_04__testmultiplegenomes.RAST.CDS.857 | -
Cytidine hydrolase | Cytidine + H2O => cytosine + D-ribose | cytosol | 3.2.2.3, 3.2.2.8 | Tepidimicrobiaceae_MAG_04__testmultiplegenomes.RAST.CDS.1280 or Tepidimicrobiaceae_MAG_04__testmultiplegenomes.RAST.CDS.1957 | -
ATPcytidine 5-Phosphotransferase | ATP + Cytidine => ADP + CMP + H+ | cytosol | 2.7.1.213, 2.7.1.48 | Tepidimicrobiaceae_MAG_04__testmultiplegenomes.RAST.CDS.688 | -
cytidine kinase (GTP) | Cytidine + GTP => CMP + GDP + H+ | cytosol | 2.7.1.213, 2.7.1.48 | Tepidimicrobiaceae_MAG_04__testmultiplegenomes.RAST.CDS.688 | -
ITPcytidine 5-phosphotransferase | Cytidine + ITP(3-) => CMP + H+ + IDP(3-) | cytosol | - | Tepidimicrobiaceae_MAG_04__testmultiplegenomes.RAST.CDS.688 | -
UTPcytidine 5-phosphotransferase | Cytidine + UTP => CMP + H+ + UDP | cytosol | - | Tepidimicrobiaceae_MAG_04__testmultiplegenomes.RAST.CDS.688 | -
Deoxyuridine Kinase (ATP:Deoxyuridine) | ATP + Deoxyuridine => ADP + dUMP + H+ | cytosol | 2.7.1.145, 2.7.1.21 | Tepidimicrobiaceae_MAG_04__testmultiplegenomes.RAST.CDS.1566 | -
ATP:dUMP Phosphotransferase | ATP + dUMP <=> ADP + dUDP | cytosol | - | Tepidimicrobiaceae_MAG_04__testmultiplegenomes.RAST.CDS.1563 | -
Deoxyuridine Phosphorylase | Deoxyuridine + phosphate <=> 2-Deoxy-D-ribose 1-phosphate + uracil | cytosol | 2.4.2.1, 2.4.2.2, 2.4.2.3 | (Tepidimicrobiaceae_MAG_04__testmultiplegenomes.RAST.CDS.1254 or Tepidimicrobiaceae_MAG_04__testmultiplegenomes.RAST.CDS.1274) or Tepidimicrobiaceae_MAG_04__testmultiplegenomes.RAST.CDS.572 | -
Inosine hydrolase | H2O + Inosine => Hypoxanthine + D-ribose | cytosol | 3.2.2.1, 3.2.2.2, 3.2.2.8 | Tepidimicrobiaceae_MAG_04__testmultiplegenomes.RAST.CDS.1957 or Tepidimicrobiaceae_MAG_04__testmultiplegenomes.RAST.CDS.1280 | -
hypoxanthine dehydrogenase | H2O + Hypoxanthine + NAD+ => H+ + NADH + Xanthine | cytosol | 1.17.1.4 | (Tepidimicrobiaceae_MAG_04__testmultiplegenomes.RAST.CDS.177 or Tepidimicrobiaceae_MAG_04__testmultiplegenomes.RAST.CDS.962) or Tepidimicrobiaceae_MAG_04__testmultiplegenomes.RAST.CDS.178 | -
Purine-Nucleoside Phosphorylase (Xanthosine) | phosphate + xanthosine <=> alpha-D-Ribose 1-phosphate + Xanthine | cytosol | 2.4.2.-, 2.4.2.1 | Tepidimicrobiaceae_MAG_04__testmultiplegenomes.RAST.CDS.1274 or Tepidimicrobiaceae_MAG_04__testmultiplegenomes.RAST.CDS.1254 | -
Purine-Nucleoside Phosphorylase (Adenosine) | Adenosine + phosphate <=> Adenine + alpha-D-Ribose 1-phosphate | cytosol | 2.4.2.1 | Tepidimicrobiaceae_MAG_04__testmultiplegenomes.RAST.CDS.1274 or Tepidimicrobiaceae_MAG_04__testmultiplegenomes.RAST.CDS.1254 | -
adenine deaminase | Adenine + H2O + H+ => Hypoxanthine + Ammonium | cytosol | 3.5.4.2 | Tepidimicrobiaceae_MAG_04__testmultiplegenomes.RAST.CDS.965 | -
5-Nucleotidase (dAMP) | dAMP(2-) + H2O => 2-deoxyadenosine + phosphate | cytosol | 3.1.3.5, 3.1.3.89 | Tepidimicrobiaceae_MAG_04__testmultiplegenomes.RAST.CDS.440 | -
5-Nucleotidase (AMP) | AMP + H2O => Adenosine + phosphate | cytosol | 3.1.3.5 | Tepidimicrobiaceae_MAG_04__testmultiplegenomes.RAST.CDS.440 | -
nucleoside-triphosphatase (GTP) | GTP + H2O => GDP + H+ + phosphate | cytosol | 3.6.1.15, 3.6.1.5, 3.6.5.1 | Tepidimicrobiaceae_MAG_04__testmultiplegenomes.RAST.CDS.681 | -
Nucleoside Triphosphate Pyrophosphorylase (dITP) | dITP(4-) + H2O => 2-deoxyinosine 5-phosphate(2-) + H+ + Diphosphate | cytosol | 3.6.1.-, 3.6.1.66 | Tepidimicrobiaceae_MAG_04__testmultiplegenomes.RAST.CDS.1813 | -
Nucleoside Triphosphate Pyrophosphorylase (XTP) | H2O + XTP => H+ + Diphosphate + Xanthosine 5-phosphate | cytosol | 3.6.1.-, 3.6.1.66 | Tepidimicrobiaceae_MAG_04__testmultiplegenomes.RAST.CDS.1813 | -
GMP Synthase | ATP + L-glutamine + H2O + Xanthosine 5-phosphate => AMP + L-glutamate + GMP + 2 H+ + Diphosphate | cytosol | 6.3.5.2 | Tepidimicrobiaceae_MAG_04__testmultiplegenomes.RAST.CDS.563 or Tepidimicrobiaceae_MAG_04__testmultiplegenomes.RAST.CDS.563 | -
Guanylate Kinase (GMP:ATP) | ATP + GMP <=> ADP + GDP | cytosol | 2.7.4.8 | Tepidimicrobiaceae_MAG_04__testmultiplegenomes.RAST.CDS.641 | -
guanylate kinase (GMPdATP) | dATP + GMP <=> dADP + GDP | cytosol | 2.7.4.8 | Tepidimicrobiaceae_MAG_04__testmultiplegenomes.RAST.CDS.641 | -
ATP:AMP Phosphotransferase Ec:2.7.4.11 | ATP + dAMP(2-) <=> ADP + dADP | cytosol | - | Tepidimicrobiaceae_MAG_04__testmultiplegenomes.RAST.CDS.1723 | -
5-Nucleotidase (GMP) | GMP + H2O => Guanosine + phosphate | cytosol | 3.1.3.5 | Tepidimicrobiaceae_MAG_04__testmultiplegenomes.RAST.CDS.440 | -
5-Nucleotidase (XMP) | H2O + Xanthosine 5-phosphate => phosphate + xanthosine | cytosol | 3.1.3.5 | Tepidimicrobiaceae_MAG_04__testmultiplegenomes.RAST.CDS.440 | -
Nucleoside triphosphate pyrophosphorylase (atp) | ATP + H2O => AMP + H+ + Diphosphate | cytosol | 3.6.1.8, 3.6.1.9 | Tepidimicrobiaceae_MAG_04__testmultiplegenomes.RAST.CDS.334 | -
Nucleoside triphosphate pyrophosphorylase (utp) | H2O + UTP => H+ + Diphosphate + UMP | cytosol | 3.6.1.8, 3.6.1.9 | Tepidimicrobiaceae_MAG_04__testmultiplegenomes.RAST.CDS.334 | -
UMP Kinase | ATP + UMP <=> ADP + UDP | cytosol | 2.7.4.14, 2.7.4.22, 2.7.4.4 | Tepidimicrobiaceae_MAG_04__testmultiplegenomes.RAST.CDS.648 | -
Nucleoside Triphosphate Pyrophosphorylase (ITP) | H2O + ITP(3-) => H+ + IMP + Diphosphate | cytosol | 3.6.1.-, 3.6.1.8, 3.6.1.9 | Tepidimicrobiaceae_MAG_04__testmultiplegenomes.RAST.CDS.1813 | -
IMP Dehydrogenase | H2O + IMP + NAD+ => H+ + NADH + Xanthosine 5-phosphate | cytosol | 1.1.1.205 | Tepidimicrobiaceae_MAG_04__testmultiplegenomes.RAST.CDS.562 | -
guanosine-3,5-bis(diphosphate) 3-diphosphatase | H2O + Guanosine 3,5-bis(diphosphate) => GDP + Diphosphate | cytosol | 3.1.7.2 | Tepidimicrobiaceae_MAG_04__testmultiplegenomes.RAST.CDS.492 or Tepidimicrobiaceae_MAG_04__testmultiplegenomes.RAST.CDS.1119 | -
Ribonucleoside-Diphosphate Reductase (GDP) | GDP + Reduced thioredoxin => dGDP + H2O + Oxidized thioredoxin | cytosol | 1.17.4.1 | Tepidimicrobiaceae_MAG_04__testmultiplegenomes.RAST.CDS.1869 | -
Deoxyguanylate Kinase (dGMP:ATP) | ATP + dGMP <=> ADP + dGDP | cytosol | 2.7.4.12, 2.7.4.13, 2.7.4.8 | Tepidimicrobiaceae_MAG_04__testmultiplegenomes.RAST.CDS.641 | -
ribonucleoside-triphosphate reductase (ATP) | ATP + Reduced thioredoxin => dATP + H2O + Oxidized thioredoxin | cytosol | 1.17.4.2 | Tepidimicrobiaceae_MAG_04__testmultiplegenomes.RAST.CDS.857 | -
ribonucleoside-triphosphate reductase (GTP) | GTP + Reduced thioredoxin => dGTP + H2O + Oxidized thioredoxin | cytosol | 1.17.4.2 | Tepidimicrobiaceae_MAG_04__testmultiplegenomes.RAST.CDS.857 | -
Nucleoside triphosphate pyrophosphorylase (dgtp) | dGTP + H2O => dGMP + H+ + Diphosphate | cytosol | 3.6.1.-, 3.6.1.19, 3.6.1.9 | Tepidimicrobiaceae_MAG_04__testmultiplegenomes.RAST.CDS.334 | -
5-Nucleotidase (dGMP) | dGMP + H2O => Deoxyguanosine + phosphate | cytosol | 3.1.3.5, 3.1.3.89 | Tepidimicrobiaceae_MAG_04__testmultiplegenomes.RAST.CDS.440 | -
ribonucleoside-triphosphate reductase (UTP) | Reduced thioredoxin + UTP => dUTP + H2O + Oxidized thioredoxin | cytosol | 1.17.4.2 | Tepidimicrobiaceae_MAG_04__testmultiplegenomes.RAST.CDS.857 | -
Thymidine Kinase (ATP:Thymidine) | ATP + Thymidine => ADP + dTMP + H+ | cytosol | 2.7.1.145, 2.7.1.21 | Tepidimicrobiaceae_MAG_04__testmultiplegenomes.RAST.CDS.1566 | -
DTMP Kinase | ATP + dTMP => ADP + dTDP | cytosol | 2.7.4.12, 2.7.4.13, 2.7.4.9 | Tepidimicrobiaceae_MAG_04__testmultiplegenomes.RAST.CDS.1563 | -
Nucleoside-Diphosphate Kinase (ATP:dTDP) | ATP + dTDP <=> ADP + dTTP | cytosol | 2.7.4.6 | - | -
Nucleoside triphosphate pyrophosphorylase (dttp) | dTTP + H2O => dTMP + H+ + Diphosphate | cytosol | 3.6.1.19, 3.6.1.9 | Tepidimicrobiaceae_MAG_04__testmultiplegenomes.RAST.CDS.334 | -
Uridine hydrolase | H2O + Uridine => D-ribose + uracil | cytosol | 3.2.2.3 | Tepidimicrobiaceae_MAG_04__testmultiplegenomes.RAST.CDS.1957 or Tepidimicrobiaceae_MAG_04__testmultiplegenomes.RAST.CDS.1280 | -

Genes: Tepidimicrobiaceae_MAG_04__testmultiplegenomes.RAST.CDS.965, Tepidimicrobiaceae_MAG_04__testmultiplegenomes.RAST.CDS.1723, Tepidimicrobiaceae_MAG_04__testmultiplegenomes.RAST.CDS.923, Tepidimicrobiaceae_MAG_04__testmultiplegenomes.RAST.CDS.1791, Tepidimicrobiaceae_MAG_04__testmultiplegenomes.RAST.CDS.901, Tepidimicrobiaceae_MAG_04__testmultiplegenomes.RAST.CDS.706, Tepidimicrobiaceae_MAG_04__testmultiplegenomes.RAST.CDS.1280, Tepidimicrobiaceae_MAG_04__testmultiplegenomes.RAST.CDS.1957, Tepidimicrobiaceae_MAG_04__testmultiplegenomes.RAST.CDS.688, Tepidimicrobiaceae_MAG_04__testmultiplegenomes.RAST.CDS.641, Tepidimicrobiaceae_MAG_04__testmultiplegenomes.RAST.CDS.1563, Tepidimicrobiaceae_MAG_04__testmultiplegenomes.RAST.CDS.1566, Tepidimicrobiaceae_MAG_04__testmultiplegenomes.RAST.CDS.1254, Tepidimicrobiaceae_MAG_04__testmultiplegenomes.RAST.CDS.1274, Tepidimicrobiaceae_MAG_04__testmultiplegenomes.RAST.CDS.572, Tepidimicrobiaceae_MAG_04__testmultiplegenomes.RAST.CDS.563, Tepidimicrobiaceae_MAG_04__testmultiplegenomes.RAST.CDS.177, Tepidimicrobiaceae_MAG_04__testmultiplegenomes.RAST.CDS.962, Tepidimicrobiaceae_MAG_04__testmultiplegenomes.RAST.CDS.178, Tepidimicrobiaceae_MAG_04__testmultiplegenomes.RAST.CDS.562, Tepidimicrobiaceae_MAG_04__testmultiplegenomes.RAST.CDS.440, Tepidimicrobiaceae_MAG_04__testmultiplegenomes.RAST.CDS.681, Tepidimicrobiaceae_MAG_04__testmultiplegenomes.RAST.CDS.334, Tepidimicrobiaceae_MAG_04__testmultiplegenomes.RAST.CDS.1813, Tepidimicrobiaceae_MAG_04__testmultiplegenomes.RAST.CDS.492, Tepidimicrobiaceae_MAG_04__testmultiplegenomes.RAST.CDS.1119, Tepidimicrobiaceae_MAG_04__testmultiplegenomes.RAST.CDS.1869, Tepidimicrobiaceae_MAG_04__testmultiplegenomes.RAST.CDS.857, Tepidimicrobiaceae_MAG_04__testmultiplegenomes.RAST.CDS.648

Subsystem: Nucleotide interconversion